filtered-Reactions.tbl (DriesClose/Validation-PaRMMoSaHN): pyrimidine deoxyribonucleotides de novo biosynthesis III
Organism: an organism or community that the file does not name
32 reactions and 5 genes.

reaction | equation | compartment | EC | gene rule | PMID
rxn00076_c0: NAD+ phosphohydrolase | H2O + NAD => 2 H+ + AMP + Nicotinamide ribonucleotide | cytosol | 3.6.1.23, 3.6.1.9, 3.6.1.19 | NOEMGP_07275 or NOEMGP_09805 | -
rxn00107_c0: ATP:2'-deoxy-5-hydroxymethylcytidine-5'-diphosphate phosphotransferase | ATP + 2'-Deoxy-5-hydroxymethylcytidine-5'-diphosphate <=> ADP + 2'-Deoxy-5-hydroxymethylcytidine-5'-triphosphate | cytosol | 2.7.4.6 | NOEMGP_16245 | -
rxn00117_c0: ATP:UDP phosphotransferase | ATP + UDP <=> ADP + UTP | cytosol | 2.7.4.6 | NOEMGP_16245 | -
rxn00463_c0: Uridine triphosphate pyrophosphohydrolase | H2O + UTP => 2 H+ + PPi + UMP | cytosol | 3.6.1.23, 3.6.1.9, 3.6.1.19 | NOEMGP_07275 or NOEMGP_09805 | -
rxn00121_c0: FAD nucleotidohydrolase | H2O + FAD => 2 H+ + AMP + FMN | cytosol | 3.6.1.23, 3.6.1.9, 3.6.1.19 | NOEMGP_07275 or NOEMGP_09805 | -
rxn00212_c0: UDP-glucose glucophosphohydrolase | H2O + UDP-glucose => 2 H+ + UMP + Glucose-1-phosphate | cytosol | 3.6.1.23, 3.6.1.9, 3.6.1.19 | NOEMGP_07275 or NOEMGP_09805 | -
rxn00237_c0: ATP:GDP phosphotransferase | ATP + GDP <=> ADP + GTP | cytosol | 2.7.4.6 | NOEMGP_16245 | -
rxn00238_c0: ATP:nucleoside-diphosphate phosphotransferase | ATP + NDP <=> ADP + NTP | cytosol | 2.7.4.6 | NOEMGP_16245 | -
rxn00301_c0: GTP diphosphohydrolase (diphosphate-forming) | H2O + GTP => 2 H+ + PPi + GMP | cytosol | 3.6.1.23, 3.6.1.9, 3.6.1.19 | NOEMGP_07275 or NOEMGP_09805 | -
rxn00359_c0: 3'-phosphoadenylyl-sulfate sulfohydrolase | H2O + 3-phosphoadenylylsulfate => 2 H+ + Adenosine 3-5-bisphosphate + Sulfate | cytosol | 3.6.1.23, 3.6.1.9, 3.6.1.19 | NOEMGP_07275 or NOEMGP_09805 | -
rxn00409_c0: ATP:CDP phosphotransferase | ATP + CDP <=> ADP + CTP | cytosol | 2.7.4.6 | NOEMGP_16245 | -
rxn00515_c0: ATP:IDP phosphotransferase | ATP + IDP <=> ADP + ITP | cytosol | 2.7.4.6 | NOEMGP_16245 | -
rxn00514_c0: Inosine 5'-triphosphate pyrophosphohydrolase | H2O + ITP => 2 H+ + PPi + IMP | cytosol | 3.6.1.23, 3.6.1.9, 3.6.1.19 | NOEMGP_07275 or NOEMGP_09805 | -
rxn01512_c0: ATP:dTDP phosphotransferase | ATP + dTDP <=> ADP + TTP | cytosol | 2.7.4.6 | NOEMGP_16245 | -
rxn01962_c0: XTP pyrophosphohydrolase | H2O + XTP => 2 H+ + PPi + XMP | cytosol | 3.6.1.23, 3.6.1.9, 3.6.1.19 | NOEMGP_07275 or NOEMGP_09805 | -
rxn02154_c0: Deamino-NAD+ nucleotidohydrolase | H2O + Deamido-NAD => 2 H+ + AMP + Nicotinate ribonucleotide | cytosol | 3.6.1.23, 3.6.1.9, 3.6.1.19 | NOEMGP_07275 or NOEMGP_09805 | -
rxn02176_c0: Dephospho-CoA nucleotidohydrolase | H2O + Dephospho-CoA => 2 H+ + AMP + Phosphopantetheine | cytosol | 3.6.1.23, 3.6.1.9, 3.6.1.19 | NOEMGP_07275 or NOEMGP_09805 | -
rxn02517_c0: ATP:dIDP phosphotransferase | ATP + dIDP <=> ADP + dITP | cytosol | 2.7.4.6 | NOEMGP_16245 | -
rxn02518_c0: 2'-Deoxyinosine-5'-triphosphate pyrophosphohydrolase | H2O + dITP => 2 H+ + PPi + dIMP | cytosol | 3.6.1.23, 3.6.1.9, 3.6.1.19 | NOEMGP_07275 or NOEMGP_09805 | -
rxn05763_c0: Dinucleotide nucleotidohydrolase | H2O + Dinucleotide => 2 Mononucleotide | cytosol | 3.6.1.23, 3.6.1.9, 3.6.1.19 | NOEMGP_07275 or NOEMGP_09805 | -
rxn11771_c0: inosine triphosphate pyrophosphatase | H2O + 6-Thioinosine-5'-triphosphate => H+ + PPi + 6-Thioinosine 5'-monophosphate | cytosol | 3.6.1.23, 3.6.1.9, 3.6.1.19 | NOEMGP_07275 or NOEMGP_09805 | -
rxn00839_c0: ATP:dADP phosphotransferase | ATP + dADP <=> ADP + dATP | cytosol | 2.7.4.6 | NOEMGP_16245 | -
rxn01351_c0: 2'-Deoxyguanosine 5'-triphosphate diphosphohydrolase | H2O + dGTP => 2 H+ + PPi + dGMP | cytosol | 3.6.1.23, 3.6.1.9, 3.6.1.19 | NOEMGP_07275 or NOEMGP_09805 | -
rxn01353_c0: ATP:dGDP phosphotransferase | ATP + dGDP <=> ADP + dGTP | cytosol | 2.7.4.6 | NOEMGP_16245 | -
rxn01519_c0: dUTP nucleotidohydrolase | H2O + dUTP => 2 H+ + PPi + dUMP | cytosol | 3.6.1.23, 3.6.1.9, 3.6.1.19 | NOEMGP_07275 or NOEMGP_09805 | -
rxn01673_c0: ATP:dCDP phosphotransferase | ATP + dCDP <=> ADP + dCTP | cytosol | 2.7.4.6 | NOEMGP_16245 | -
rxn01678_c0: ATP:dUDP phosphotransferase | ATP + dUDP <=> ADP + dUTP | cytosol | 2.7.4.6 | NOEMGP_16245 | -
rxn05231_c0: 2'-Deoxyadenosine 5'-diphosphate:oxidized-thioredoxin 2'-oxidoreductase | ADP + trdrd => H2O + dADP + trdox | cytosol | 1.17.4.1 | NOEMGP_02155 and NOEMGP_02160 | -
rxn06641_c0: 2'-Deoxyribonucleoside diphosphate:oxidized-thioredoxin 2'-oxidoreductase | H2O + trdox + 2'-Deoxyribonucleoside diphosphate <=> trdrd + Ribonucleoside diphosphate | cytosol | 1.17.4.1 | NOEMGP_02155 and NOEMGP_02160 | -
rxn05233_c0: 2'-Deoxyguanosine 5'-diphosphate:oxidized-thioredoxin 2'-oxidoreductase | GDP + trdrd => H2O + dGDP + trdox | cytosol | 1.17.4.1 | NOEMGP_02155 and NOEMGP_02160 | -
rxn06075_c0: 2'-Deoxyuridine 5'-diphosphate:oxidized-thioredoxin 2'-oxidoreductase | UDP + trdrd => H2O + dUDP + trdox | cytosol | 1.17.4.1 | NOEMGP_02155 and NOEMGP_02160 | -
rxn06076_c0: 2'-Deoxycytidine diphosphate:oxidized-thioredoxin 2'-oxidoreductase | CDP + trdrd => H2O + dCDP + trdox | cytosol | 1.17.4.1 | NOEMGP_02155 and NOEMGP_02160 | -

Genes: NOEMGP_07275, NOEMGP_09805, NOEMGP_16245, NOEMGP_02155, NOEMGP_02160